Pathway: O-Antigen nucleotide sugar biosynthesis - Lacticaseibacillus paracasei subsp. paracasei 8700:2
KEGG pathway lpi00541
Organism: Lacticaseibacillus paracasei subsp. paracasei 8700:2 (Prokaryotes > Bacteria > Bacilli > Lacticaseibacillus)
Derived from the reference map by orthology, which does not show that the pathway is active here.
Class: Metabolism > Glycan biosynthesis and metabolism

## Reactions
- dTDP-glucose => dTDP-4-oxo-6-deoxy-D-glucose. dTDP-glucose <=> dTDP-4-oxo-6-deoxy-D-glucose + H2O (R06513, EC 4.2.1.46). Catalysed by dTDP-glucose 4,6-dehydratase: LBPG_01978.
- UDP-N-acetyl-alpha-D-glucosamine <=> UDP-N-acetyl-D-mannosamine (R00420, EC 5.1.3.14). Catalysed by UDP-N-acetylglucosamine 2-epimerase (non-hydrolysing): LBPG_01930.
- D-Glucose 1-phosphate <=> UDP-glucose. UTP + D-Glucose 1-phosphate <=> Diphosphate + UDP-glucose (R00289, EC 2.7.7.9). Catalysed by UTP--glucose-1-phosphate uridylyltransferase: LBPG_00717.
- N-Acetyl-alpha-D-glucosamine 1-phosphate => UDP-N-acetyl-alpha-D-glucosamine. UTP + N-Acetyl-alpha-D-glucosamine 1-phosphate <=> Diphosphate + UDP-N-acetyl-alpha-D-glucosamine (R00416, EC 2.7.7.23). Catalysed by bifunctional UDP-N-acetylglucosamine pyrophosphorylase / glucosamine-1-phosphate N-acetyltransferase: LBPG_01147.

## Other genes on the map
- LBPG_02731: UDP-glucose 4-epimerase [K01784; EC 5.1.3.2]
- LBPG_01935: UDP-glucose 4-epimerase [K01784; EC 5.1.3.2]
- LBPG_02455: phosphomannose isomerase [K01809; EC 5.3.1.8]
